AGORA2 Clostridiaceae nov ERR2221328: Fructose and mannose metabolism
Organism: Clostridiaceae nov ERR2221328
7 reactions and 8 genes.

1. D-Fructose 1-Phosphate D-Glyceraldehyde-3-Phosphate-Lyase, EC 4.1.2.13
   D-Fructose 1-phosphate <=> Dihydroxyacetone phosphate + D-Glyceraldehyde  (cytosol)
   Genes: ERR2221328.contigs.RAST.CDS.2082

2. L-fucose isomerase, EC 5.3.1.25
   L-fucose <=> L-fuculose  (cytosol)
   Genes: ERR2221328.contigs.RAST.CDS.1584

3. L-fuculokinase, EC 2.7.1.51
   ATP + L-fuculose => ADP + L-Fuculose 1-phosphate + proton  (cytosol)
   Genes: ERR2221328.contigs.RAST.CDS.1583

4. Hexokinase (D-Fructose:ATP), EC 2.7.1.1, 2.7.1.4
   ATP + D-Fructose => ADP + D-Fructose 6-phosphate + proton  (cytosol)
   Genes: ERR2221328.contigs.RAST.CDS.2261 or ERR2221328.contigs.RAST.CDS.1598

5. Mannose-6-Phosphate Isomerase, EC 5.3.1.8
   D-Mannose 6-phosphate <=> D-Fructose 6-phosphate  (cytosol)
   Genes: ERR2221328.contigs.RAST.CDS.588

6. mannose-1-phosphate guanylyltransferase, EC 2.7.7.13
   GTP + proton + D-Mannose 1-phosphate => GDP-alpha-D-mannose(2-) + Diphosphate  (cytosol)
   Genes: ERR2221328.contigs.RAST.CDS.439

7. Alpha-galactosidase (EC 3.2.1.22)
   Water + mannotriose (beta-1,4) <=> D-Galactose + Melibiose  (cytosol)
   Genes: ERR2221328.contigs.RAST.CDS.1175